Generated by homology with MetaCyc database (JunGeng/Microbiota-D3): anhydromuropeptides recycling I
Organism: Ruminococcus sp.
3 reactions and 5 genes.

1. UDP-N-acetylglucosamine 1-carboxyvinyltransferase;UDP-N-acetylglucosamine enolpyruvyl transferase (UDPNACETYLGLUCOSAMENOLPYRTRANS-RXN), EC 2.5.1.7
   phosphoenolpyruvate + UDP-N-acetyl-alpha-D-glucosamine → phosphate + UDP-N-acetyl-alpha-D-glucosamine-enolpyruvate  (system)
   Genes: YP_007783895.1 or YP_007784384.1

2. N-acetylglucosamine-6-phosphate deacetylase (NAG6PDEACET-RXN), EC 3.5.1.25
   N-Acetyl-D-glucosamine 6-phosphate + H2O → acetate + D-Glucosamine phosphate  (system)
   Genes: YP_007783384.1

3. phosphoglucosamine mutase (5.4.2.10-RXN), EC 5.4.2.10
   D-Glucosamine phosphate ⇌ alpha-D-glucosamine 1-phosphate  (system)
   Genes: YP_007783502.1 or YP_007783944.1